A KEGG organism pathway
Organism: Streptomyces sirii (Prokaryotes > Bacteria > Actinomycetota > Streptomyces)
Projected from a reference pathway through KEGG orthologs, so not all of it need apply to this organism.
Only part of this genome's gene assignments is listed here. (part 1 of 4)

## Reaction sequence 1 (genes listed for only part of it)
1) Pyruvate <=> (S)-2-Acetolactate. (S)-2-Acetolactate + CO2 <=> 2 Pyruvate (R00226, EC 2.2.1.6). Catalysed by acetolactate synthase I/II/III large subunit: WAB15_20350; acetolactate synthase I/III small subunit: ilvN (WAB15_28705).
2) (S)-2-Acetolactate <=> 3-Hydroxy-3-methyl-2-oxobutanoic acid (R05071, EC 1.1.1.86). Catalysed by ketol-acid reductoisomerase: ilvC (WAB15_28710).
3) 3-Hydroxy-3-methyl-2-oxobutanoic acid => (R)-2,3-Dihydroxy-3-methylbutanoate. (R)-2,3-Dihydroxy-3-methylbutanoate + NADP+ <=> 3-Hydroxy-3-methyl-2-oxobutanoic acid + NADPH + H+ (R04440, EC 1.1.1.86). Catalysed by ketol-acid reductoisomerase: ilvC.
- Alternative to steps 2-3: (S)-2-Acetolactate => (R)-2,3-Dihydroxy-3-methylbutanoate. (R)-2,3-Dihydroxy-3-methylbutanoate + NADP+ <=> (S)-2-Acetolactate + NADPH + H+ (R04439, EC 1.1.1.86). Catalysed by ketol-acid reductoisomerase: ilvC.
4) (R)-2,3-Dihydroxy-3-methylbutanoate <=> 3-Methyl-2-oxobutanoic acid. (R)-2,3-Dihydroxy-3-methylbutanoate <=> 3-Methyl-2-oxobutanoic acid + H2O (R04441, EC 4.2.1.9). Catalysed by dihydroxy-acid dehydratase: ilvD (WAB15_23735).
5) 3-Methyl-2-oxobutanoic acid <=> L-Valine. Reaction R01214.
6) New starting compound: 2-Oxobutanoate <=> (S)-2-Aceto-2-hydroxybutanoate. Pyruvate + 2-Oxobutanoate <=> (S)-2-Aceto-2-hydroxybutanoate + CO2 (R08648, EC 2.2.1.6). Catalysed by acetolactate synthase I/II/III large subunit: WAB15_20350; acetolactate synthase I/III small subunit: ilvN.
7) (S)-2-Aceto-2-hydroxybutanoate <=> (R)-3-Hydroxy-3-methyl-2-oxopentanoate (R05069, EC 1.1.1.86). Catalysed by ketol-acid reductoisomerase: ilvC.
8) (R)-3-Hydroxy-3-methyl-2-oxopentanoate => (R)-2,3-Dihydroxy-3-methylpentanoate. (R)-2,3-Dihydroxy-3-methylpentanoate + NADP+ <=> (R)-3-Hydroxy-3-methyl-2-oxopentanoate + NADPH + H+ (R05068, EC 1.1.1.86). Catalysed by ketol-acid reductoisomerase: ilvC.
9) (R)-2,3-Dihydroxy-3-methylpentanoate <=> (S)-3-Methyl-2-oxopentanoic acid. (R)-2,3-Dihydroxy-3-methylpentanoate <=> (S)-3-Methyl-2-oxopentanoic acid + H2O (R05070, EC 4.2.1.9). Catalysed by dihydroxy-acid dehydratase: ilvD.
10) (S)-3-Methyl-2-oxopentanoic acid <=> L-Isoleucine. Reaction R02199.

## Reaction sequence 2 (genes listed for only part of it)
1) 5-Phospho-alpha-D-ribose 1-diphosphate + L-Glutamine <=> 5-Phosphoribosylamine. 5-Phosphoribosylamine + Diphosphate + L-Glutamate <=> L-Glutamine + 5-Phospho-alpha-D-ribose 1-diphosphate + H2O (R01072, EC 2.4.2.14). Catalysed by amidophosphoribosyltransferase: purF (WAB15_19620).
2) 5-Phosphoribosylamine <=> 5'-Phosphoribosylglycinamide. ATP + 5-Phosphoribosylamine + Glycine <=> ADP + Orthophosphate + 5'-Phosphoribosylglycinamide (R04144, EC 6.3.4.13). Catalysed by phosphoribosylamine---glycine ligase: purD (WAB15_19715).
3) 5'-Phosphoribosylglycinamide <=> 5'-Phosphoribosyl-N-formylglycinamide. 10-Formyltetrahydrofolate + 5'-Phosphoribosylglycinamide <=> Tetrahydrofolate + 5'-Phosphoribosyl-N-formylglycinamide (R04325, EC 2.1.2.2). Catalysed by phosphoribosylglycinamide formyltransferase 1: purN (WAB15_25440).
4) 5'-Phosphoribosyl-N-formylglycinamide <=> 2-(Formamido)-N1-(5'-phosphoribosyl)acetamidine. ATP + 5'-Phosphoribosyl-N-formylglycinamide + L-Glutamine + H2O <=> ADP + Orthophosphate + 2-(Formamido)-N1-(5'-phosphoribosyl)acetamidine + L-Glutamate (R04463, EC 6.3.5.3). Catalysed by phosphoribosylformylglycinamidine synthase subunit PurS: purS (WAB15_19640); phosphoribosylformylglycinamidine synthase subunit PurQ / glutaminase: purQ (WAB15_19635); phosphoribosylformylglycinamidine synthase subunit PurL: purL (WAB15_19630).
5) 2-(Formamido)-N1-(5'-phosphoribosyl)acetamidine <=> Aminoimidazole ribotide. ATP + 2-(Formamido)-N1-(5'-phosphoribosyl)acetamidine <=> ADP + Orthophosphate + Aminoimidazole ribotide (R04208, EC 6.3.3.1). Catalysed by phosphoribosylformylglycinamidine cyclo-ligase: purM (WAB15_19615).
6) Aminoimidazole ribotide <=> 5-Carboxyamino-1-(5-phospho-D-ribosyl)imidazole. Reaction R07404.
7) 5-Carboxyamino-1-(5-phospho-D-ribosyl)imidazole <=> 1-(5-Phospho-D-ribosyl)-5-amino-4-imidazolecarboxylate (R07405, EC 5.4.99.18). Catalysed by 5-(carboxyamino)imidazole ribonucleotide mutase: purE (WAB15_16875).
8) 1-(5-Phospho-D-ribosyl)-5-amino-4-imidazolecarboxylate <=> 1-(5'-Phosphoribosyl)-5-amino-4-(N-succinocarboxamide)-imidazole. Reaction R04591.
9) 1-(5'-Phosphoribosyl)-5-amino-4-(N-succinocarboxamide)-imidazole <=> 1-(5'-Phosphoribosyl)-5-amino-4-imidazolecarboxamide. 1-(5'-Phosphoribosyl)-5-amino-4-(N-succinocarboxamide)-imidazole <=> Fumarate + 1-(5'-Phosphoribosyl)-5-amino-4-imidazolecarboxamide (R04559, EC 4.3.2.2). Catalysed by adenylosuccinate lyase: purB (WAB15_36710).
10) 1-(5'-Phosphoribosyl)-5-amino-4-imidazolecarboxamide <=> 1-(5'-Phosphoribosyl)-5-formamido-4-imidazolecarboxamide. 10-Formyltetrahydrofolate + 1-(5'-Phosphoribosyl)-5-amino-4-imidazolecarboxamide <=> Tetrahydrofolate + 1-(5'-Phosphoribosyl)-5-formamido-4-imidazolecarboxamide (R04560, EC 2.1.2.3). Catalysed by phosphoribosylaminoimidazolecarboxamide formyltransferase / IMP cyclohydrolase: purH (WAB15_25445).
11) 1-(5'-Phosphoribosyl)-5-formamido-4-imidazolecarboxamide <=> IMP. IMP + H2O <=> 1-(5'-Phosphoribosyl)-5-formamido-4-imidazolecarboxamide (R01127, EC 3.5.4.10). Catalysed by phosphoribosylaminoimidazolecarboxamide formyltransferase / IMP cyclohydrolase: purH.

## Reaction sequence 3 (genes listed for only part of it)
1) L-Aspartate <=> 4-Phospho-L-aspartate. Reaction R00480.
2) 4-Phospho-L-aspartate <=> L-Aspartate 4-semialdehyde. Reaction R02291.
3) L-Aspartate 4-semialdehyde <=> (2S,4S)-4-Hydroxy-2,3,4,5-tetrahydrodipicolinate. Reaction R10147.
4) (2S,4S)-4-Hydroxy-2,3,4,5-tetrahydrodipicolinate <=> 2,3,4,5-Tetrahydrodipicolinate. 2,3,4,5-Tetrahydrodipicolinate + NAD+ + H2O <=> (2S,4S)-4-Hydroxy-2,3,4,5-tetrahydrodipicolinate + NADH + H+ (R04198, EC 1.17.1.8). Catalysed by 4-hydroxy-tetrahydrodipicolinate reductase: dapB (WAB15_29645). Alternatively: 2,3,4,5-Tetrahydrodipicolinate + NADP+ + H2O <=> (2S,4S)-4-Hydroxy-2,3,4,5-tetrahydrodipicolinate + NADPH + H+ (R04199, EC 1.17.1.8). Catalysed by 4-hydroxy-tetrahydrodipicolinate reductase: dapB.
5) 2,3,4,5-Tetrahydrodipicolinate <=> N-Succinyl-2-L-amino-6-oxoheptanedioate. Succinyl-CoA + 2,3,4,5-Tetrahydrodipicolinate + H2O <=> CoA + N-Succinyl-2-L-amino-6-oxoheptanedioate (R04365, EC 2.3.1.117). Catalysed by 2,3,4,5-tetrahydropyridine-2,6-dicarboxylate N-succinyltransferase: dapD (WAB15_10850).
6) N-Succinyl-2-L-amino-6-oxoheptanedioate <=> N-Succinyl-LL-2,6-diaminoheptanedioate. N-Succinyl-LL-2,6-diaminoheptanedioate + 2-Oxoglutarate <=> N-Succinyl-2-L-amino-6-oxoheptanedioate + L-Glutamate (R04475, EC 2.6.1.17). Catalysed by N-succinyldiaminopimelate aminotransferase: WAB15_19855.
7) N-Succinyl-LL-2,6-diaminoheptanedioate <=> LL-2,6-Diaminoheptanedioate. N-Succinyl-LL-2,6-diaminoheptanedioate + H2O <=> Succinate + LL-2,6-Diaminoheptanedioate (R02734, EC 3.5.1.18). Catalysed by succinyl-diaminopimelate desuccinylase: dapE (WAB15_26855).
8) LL-2,6-Diaminoheptanedioate <=> meso-2,6-Diaminoheptanedioate (R02735, EC 5.1.1.7). Catalysed by diaminopimelate epimerase: dapF (WAB15_29925).
9) meso-2,6-Diaminoheptanedioate <=> L-Lysine. meso-2,6-Diaminoheptanedioate <=> L-Lysine + CO2 (R00451, EC 4.1.1.20). Catalysed by diaminopimelate decarboxylase: WAB15_16985, lysA (WAB15_27810).

## Reaction sequence 4 (genes listed for only part of it)
1) 5-Phospho-alpha-D-ribose 1-diphosphate <=> 1-(5-Phospho-D-ribosyl)-ATP. 1-(5-Phospho-D-ribosyl)-ATP + Diphosphate <=> ATP + 5-Phospho-alpha-D-ribose 1-diphosphate (R01071, EC 2.4.2.17). Catalysed by ATP phosphoribosyltransferase: hisG (WAB15_08075).
2) 1-(5-Phospho-D-ribosyl)-ATP <=> Phosphoribosyl-AMP. Reaction R04035.
3) Phosphoribosyl-AMP <=> 5-(5-Phospho-D-ribosylaminoformimino)-1-(5-phosphoribosyl)-imidazole-4-carboxamide. Phosphoribosyl-AMP + H2O <=> 5-(5-Phospho-D-ribosylaminoformimino)-1-(5-phosphoribosyl)-imidazole-4-carboxamide (R04037, EC 3.5.4.19). Catalysed by phosphoribosyl-AMP cyclohydrolase: hisI (WAB15_11525).
4) 5-(5-Phospho-D-ribosylaminoformimino)-1-(5-phosphoribosyl)-imidazole-4-carboxamide <=> N-(5'-Phospho-D-1'-ribulosylformimino)-5-amino-1-(5''-phospho-D-ribosyl)-4-imidazolecarboxamide. Reaction R04640.
5) N-(5'-Phospho-D-1'-ribulosylformimino)-5-amino-1-(5''-phospho-D-ribosyl)-4-imidazolecarboxamide <=> D-erythro-1-(Imidazol-4-yl)glycerol 3-phosphate. N-(5'-Phospho-D-1'-ribulosylformimino)-5-amino-1-(5''-phospho-D-ribosyl)-4-imidazolecarboxamide + L-Glutamine <=> D-erythro-1-(Imidazol-4-yl)glycerol 3-phosphate + 1-(5'-Phosphoribosyl)-5-amino-4-imidazolecarboxamide + L-Glutamate (R04558, EC 4.3.2.10). Catalysed by imidazole glycerol-phosphate synthase subunit HisF: hisF (WAB15_11560); imidazole glycerol-phosphate synthase subunit HisH: hisH (WAB15_11575).
6) D-erythro-1-(Imidazol-4-yl)glycerol 3-phosphate <=> 3-(Imidazol-4-yl)-2-oxopropyl phosphate. Reaction R03457.
7) 3-(Imidazol-4-yl)-2-oxopropyl phosphate <=> L-Histidinol phosphate. Reaction R03243.
8) L-Histidinol phosphate <=> L-Histidinol. L-Histidinol phosphate + H2O <=> L-Histidinol + Orthophosphate (R03013, EC 3.1.3.15). Catalysed by histidinol-phosphatase: hisN (WAB15_27230).
9) L-Histidinol <=> L-Histidinal. L-Histidinol + NAD+ <=> L-Histidinal + NADH + H+ (R03012, EC 1.1.1.23). Catalysed by histidinol dehydrogenase: hisD (WAB15_11595).
10) L-Histidinal <=> L-Histidine. L-Histidinal + H2O + NAD+ <=> L-Histidine + NADH + H+ (R01163, EC 1.1.1.23). Catalysed by histidinol dehydrogenase: hisD.

## Reaction sequence 5 (genes listed for only part of it)
1) alpha-D-Glucose <=> alpha-D-Glucose 6-phosphate. Reaction R01786 or R02189 or R09085.
2) alpha-D-Glucose 6-phosphate <=> D-Fructose 6-phosphate (R13199, EC 5.3.1.9). Catalysed by glucose-6-phosphate isomerase: pgi (WAB15_10970).
3) D-Fructose 6-phosphate <=> D-Fructose 1,6-bisphosphate. ATP + D-Fructose 6-phosphate <=> ADP + D-Fructose 1,6-bisphosphate (R00756, EC 2.7.1.11). Catalysed by ATP-dependent phosphofructokinase / diphosphate-dependent phosphofructokinase: WAB15_36925.
4) D-Fructose 1,6-bisphosphate <=> Glycerone phosphate + D-Glyceraldehyde 3-phosphate. Reaction R01068.
5) Glycerone phosphate <=> D-Glyceraldehyde 3-phosphate. D-Glyceraldehyde 3-phosphate <=> Glycerone phosphate (R01015, EC 5.3.1.1). Catalysed by triosephosphate isomerase (TIM): tpiA (WAB15_10985).
6) D-Glyceraldehyde 3-phosphate <=> 3-Phospho-D-glyceroyl phosphate. D-Glyceraldehyde 3-phosphate + Orthophosphate + NAD+ <=> 3-Phospho-D-glyceroyl phosphate + NADH + H+ (R01061, EC 1.2.1.12). Catalysed by glyceraldehyde 3-phosphate dehydrogenase (phosphorylating): gap (WAB15_10995).
7) 3-Phospho-D-glyceroyl phosphate <=> 3-Phospho-D-glycerate. Reaction R01512.
8) 3-Phospho-D-glycerate <=> 2-Phospho-D-glycerate. Reaction R01518.
9) 2-Phospho-D-glycerate <=> Phosphoenolpyruvate. 2-Phospho-D-glycerate <=> Phosphoenolpyruvate + H2O (R00658, EC 4.2.1.11). Catalysed by enolase 1/2/3: eno (WAB15_17150).
10) Phosphoenolpyruvate <=> Pyruvate. ATP + Pyruvate <=> ADP + Phosphoenolpyruvate (R00200, EC 2.7.1.40). Catalysed by pyruvate kinase: pyk (WAB15_11305), pyk (WAB15_28175).

## Reaction sequence 6 (genes listed for only part of it)
1) D-Glyceraldehyde 3-phosphate + Pyruvate <=> 1-Deoxy-D-xylulose 5-phosphate. Pyruvate + D-Glyceraldehyde 3-phosphate <=> 1-Deoxy-D-xylulose 5-phosphate + CO2 (R05636, EC 2.2.1.7). Catalysed by 1-deoxy-D-xylulose-5-phosphate synthase: dxs (WAB15_31265), dxs (WAB15_33650).
2) 1-Deoxy-D-xylulose 5-phosphate <=> 2-C-Methyl-D-erythritol 4-phosphate. 2-C-Methyl-D-erythritol 4-phosphate + NADP+ <=> 1-Deoxy-D-xylulose 5-phosphate + NADPH + H+ (R05688, EC 1.1.1.267). Catalysed by 1-deoxy-D-xylulose-5-phosphate reductoisomerase: dxr (WAB15_29440).
3) 2-C-Methyl-D-erythritol 4-phosphate <=> 4-(Cytidine 5'-diphospho)-2-C-methyl-D-erythritol. Reaction R05633.
4) 4-(Cytidine 5'-diphospho)-2-C-methyl-D-erythritol <=> 2-Phospho-4-(cytidine 5'-diphospho)-2-C-methyl-D-erythritol. Reaction R05634.
5) 2-Phospho-4-(cytidine 5'-diphospho)-2-C-methyl-D-erythritol <=> 2-C-Methyl-D-erythritol 2,4-cyclodiphosphate. 2-Phospho-4-(cytidine 5'-diphospho)-2-C-methyl-D-erythritol <=> 2-C-Methyl-D-erythritol 2,4-cyclodiphosphate + CMP (R05637, EC 4.6.1.12). Catalysed by 2-C-methyl-D-erythritol 2,4-cyclodiphosphate synthase: ispF (WAB15_24435).
6) 2-C-Methyl-D-erythritol 2,4-cyclodiphosphate <=> 1-Hydroxy-2-methyl-2-butenyl 4-diphosphate. 2-C-Methyl-D-erythritol 2,4-cyclodiphosphate + 2 Reduced ferredoxin <=> 1-Hydroxy-2-methyl-2-butenyl 4-diphosphate + H2O + 2 Oxidized ferredoxin (R08689, EC 1.17.7.1). Catalysed by (E)-4-hydroxy-3-methylbut-2-enyl-diphosphate synthase: ispG (WAB15_29450). Alternatively: 1-Hydroxy-2-methyl-2-butenyl 4-diphosphate + H2O + Oxidized flavodoxin <=> 2-C-Methyl-D-erythritol 2,4-cyclodiphosphate + Reduced flavodoxin (R10859, EC 1.17.7.3). Catalysed by (E)-4-hydroxy-3-methylbut-2-enyl-diphosphate synthase: ispG.
7) 1-Hydroxy-2-methyl-2-butenyl 4-diphosphate <=> Isopentenyl diphosphate. Reaction R05884.
8) Isopentenyl diphosphate <=> Dimethylallyl diphosphate (R01123, EC 5.3.3.2). Catalysed by isopentenyl-diphosphate Delta-isomerase: idi (WAB15_33575).

## Reaction sequence 7
1) IMP <=> Xanthosine 5'-phosphate. IMP + NAD+ + H2O <=> Xanthosine 5'-phosphate + NADH + H+ (R01130, EC 1.1.1.205). Catalysed by IMP dehydrogenase: guaB (WAB15_18290).
2) Xanthosine 5'-phosphate <=> GMP. ATP + Xanthosine 5'-phosphate + Ammonia <=> AMP + Diphosphate + GMP (R01230, EC 6.3.5.2). Catalysed by GMP synthase (glutamine-hydrolysing): guaA (WAB15_25180). Alternatively: ATP + Xanthosine 5'-phosphate + L-Glutamine + H2O <=> AMP + Diphosphate + GMP + L-Glutamate (R01231, EC 6.3.5.2). Catalysed by GMP synthase (glutamine-hydrolysing): guaA.
3) GMP <=> GDP. ATP + GMP <=> ADP + GDP (R00332, EC 2.7.4.8). Catalysed by guanylate kinase: gmk (WAB15_08245).
4) GDP <=> GTP. ATP + GDP <=> ADP + GTP (R00330, EC 2.7.4.6). Catalysed by nucleoside-diphosphate kinase: ndk (WAB15_14985).

## Reaction sequence 8
1) beta-D-Glucose 6-phosphate <=> D-Glucono-1,5-lactone 6-phosphate. beta-D-Glucose 6-phosphate + NADP+ <=> D-Glucono-1,5-lactone 6-phosphate + NADPH + H+ (R02736, EC 1.1.1.363, 1.1.1.49). Catalysed by glucose-6-phosphate 1-dehydrogenase: zwf (WAB15_00650), zwf (WAB15_10955). Alternatively: beta-D-Glucose 6-phosphate + NAD+ <=> D-Glucono-1,5-lactone 6-phosphate + NADH + H+ (R10907, EC 1.1.1.363). Catalysed by glucose-6-phosphate 1-dehydrogenase: zwf.
2) D-Glucono-1,5-lactone 6-phosphate <=> 6-Phospho-D-gluconate. D-Glucono-1,5-lactone 6-phosphate + H2O <=> 6-Phospho-D-gluconate (R02035, EC 3.1.1.31). Catalysed by 6-phosphogluconolactonase: pgl (WAB15_00655), pgl (WAB15_10965).
3) 6-Phospho-D-gluconate <=> D-Ribulose 5-phosphate. 6-Phospho-D-gluconate + NADP+ <=> D-Ribulose 5-phosphate + CO2 + NADPH + H+ (R01528, EC 1.1.1.44). Catalysed by 6-phosphogluconate dehydrogenase: gnd (WAB15_00660), gnd (WAB15_21105). Alternatively: 6-Phospho-D-gluconate + NAD+ <=> D-Ribulose 5-phosphate + CO2 + NADH + H+ (R10221, EC 1.1.1.343). Catalysed by 6-phosphogluconate dehydrogenase: gnd.

## Reaction sequence 9 (genes listed for only part of it)
1) Xanthine <=> Urate. Xanthine + NAD+ + H2O <=> Urate + NADH + H+ (R02103, EC 1.17.1.4). Catalysed by xanthine dehydrogenase YagR molybdenum-binding subunit: WAB15_31925.
2) Urate <=> 5-Hydroxyisourate. Urate + Oxygen + H2O <=> 5-Hydroxyisourate + Hydrogen peroxide (R02106, EC 1.7.3.3). Catalysed by urate oxidase: pucL (WAB15_32290).
3) 5-Hydroxyisourate <=> 5-Hydroxy-2-oxo-4-ureido-2,5-dihydro-1H-imidazole-5-carboxylate. 5-Hydroxyisourate + H2O <=> 5-Hydroxy-2-oxo-4-ureido-2,5-dihydro-1H-imidazole-5-carboxylate (R06601, EC 3.5.2.17). Catalysed by 5-hydroxyisourate hydrolase: uraH (WAB15_32285).
4) 5-Hydroxy-2-oxo-4-ureido-2,5-dihydro-1H-imidazole-5-carboxylate <=> (S)-Allantoin. Reaction R06604.
5) (S)-Allantoin <=> Allantoate. (S)-Allantoin + H2O <=> Allantoate (R02425, EC 3.5.2.5). Catalysed by allantoinase: allB (WAB15_32360).
6) Allantoate <=> Urea. Allantoate + H2O <=> (S)-Ureidoglycolate + Urea (R02422, EC 3.5.3.4). Catalysed by allantoicase: alc (WAB15_15150), alc (WAB15_32365).

## Reaction sequence 10 (genes listed for only part of it)
1) UDP <=> dUDP. Reaction R02018.
2) dUDP <=> dUTP. ATP + dUDP <=> ADP + dUTP (R02331, EC 2.7.4.6). Catalysed by nucleoside-diphosphate kinase: ndk.
3) dUTP <=> dUMP. dUTP + H2O <=> dUMP + Diphosphate (R02100, EC 3.6.1.23). Catalysed by dUTP diphosphatase: dut (WAB15_30290).
4) dUMP <=> dTMP. 5,10-Methylenetetrahydrofolate + dUMP + NADPH + H+ <=> Tetrahydrofolate + dTMP + NADP+ (R06613, EC 2.1.1.148). Catalysed by thymidylate synthase (FAD): thyX (WAB15_29665).
5) dTMP <=> dTDP. ATP + dTMP <=> ADP + dTDP (R02094, EC 2.7.4.9). Catalysed by dTMP kinase: tmk (WAB15_22980).
6) dTDP <=> dTTP. ATP + dTDP <=> ADP + dTTP (R02093, EC 2.7.4.6). Catalysed by nucleoside-diphosphate kinase: ndk.

## Reaction sequence 11 (genes listed for only part of it)
1) Acetyl-CoA + Oxaloacetate <=> Citrate. Reaction R00351.
2) Citrate <=> cis-Aconitate. Citrate <=> cis-Aconitate + H2O (R01325, EC 4.2.1.3). Catalysed by aconitate hydratase A / 2-methylisocitrate dehydratase: acnA (WAB15_31220).
3) cis-Aconitate <=> Isocitrate. Isocitrate <=> cis-Aconitate + H2O (R01900, EC 4.2.1.3). Catalysed by aconitate hydratase A / 2-methylisocitrate dehydratase: acnA.
4) Isocitrate <=> Glyoxylate. Isocitrate <=> Succinate + Glyoxylate (R00479, EC 4.1.3.1). Catalysed by isocitrate/methylisocitrate lyase: aceA (WAB15_03325).
5) Acetyl-CoA + Glyoxylate <=> (S)-Malate. (S)-Malate + CoA <=> Acetyl-CoA + H2O + Glyoxylate (R00472, EC 2.3.3.9). Catalysed by malate synthase: aceB (WAB15_03330), aceB (WAB15_32320).
6) (S)-Malate <=> Oxaloacetate. Reaction R00342.

## Reaction sequence 12 (genes listed for only part of it)
1) Pimeloyl-[acyl-carrier protein] <=> 8-Amino-7-oxononanoate. Pimeloyl-[acyl-carrier protein] + L-Alanine <=> 8-Amino-7-oxononanoate + Acyl-carrier protein + CO2 (R10124, EC 2.3.1.47). Catalysed by 8-amino-7-oxononanoate synthase: WAB15_36785.
2) New starting compound: Pimeloyl-CoA <=> 8-Amino-7-oxononanoate. Pimeloyl-CoA + L-Alanine <=> 8-Amino-7-oxononanoate + CoA + CO2 (R03210, EC 2.3.1.47). Catalysed by 8-amino-7-oxononanoate synthase: WAB15_36785.
3) 8-Amino-7-oxononanoate <=> 7,8-Diaminononanoate. Reaction R03231.
4) 7,8-Diaminononanoate <=> Dethiobiotin. ATP + 7,8-Diaminononanoate + CO2 <=> ADP + Orthophosphate + Dethiobiotin (R03182, EC 6.3.3.3). Catalysed by dethiobiotin synthetase: bioD (WAB15_36770).
5) Dethiobiotin <=> Biotin. Dethiobiotin + Sulfur donor + 2 S-Adenosyl-L-methionine + 2 e- + 2 H+ <=> Biotin + 2 L-Methionine + 2 5'-Deoxyadenosine (R01078, EC 2.8.1.6). Catalysed by biotin synthase: bioB (WAB15_36780).

## Reaction sequence 13
1) Glycine + Lipoylprotein <=> [Protein]-S8-aminomethyldihydrolipoyllysine + CO2 (R03425, EC 1.4.4.2). Catalysed by glycine cleavage system P protein (glycine dehydrogenase): gcvP (WAB15_06535).
2) [Protein]-S8-aminomethyldihydrolipoyllysine + Tetrahydrofolate <=> Dihydrolipoylprotein + 5,10-Methylenetetrahydrofolate + Ammonia (R04125, EC 2.1.2.10). Catalysed by glycine cleavage system T protein (aminomethyltransferase): gcvT (WAB15_28440).
3) Dihydrolipoylprotein <=> Lipoylprotein. Dihydrolipoylprotein + NAD+ <=> Lipoylprotein + NADH + H+ (R03815, EC 1.8.1.4). Catalysed by dihydrolipoyl dehydrogenase: lpdA (WAB15_12225), lpdA (WAB15_31555), lpdA (WAB15_32825).
4) From the substrate of step 2: Glycine + Tetrahydrofolate <=> Ammonia + 5,10-Methylenetetrahydrofolate. Glycine + Tetrahydrofolate + NAD+ <=> 5,10-Methylenetetrahydrofolate + Ammonia + CO2 + NADH + H+ (R01221, EC 1.4.1.27). Catalysed by glycine cleavage system P protein (glycine dehydrogenase): gcvP; dihydrolipoyl dehydrogenase: lpdA; glycine cleavage system T protein (aminomethyltransferase): gcvT; glycine cleavage system H protein: gcvH (WAB15_28435).

## Reaction sequence 14
1) D-Fructose 6-phosphate <=> D-Glucosamine 6-phosphate. L-Glutamine + D-Fructose 6-phosphate <=> L-Glutamate + D-Glucosamine 6-phosphate (R00768, EC 2.6.1.16). Catalysed by glutamine---fructose-6-phosphate transaminase (isomerizing): glmS (WAB15_15625), glmS (WAB15_18420).
2) D-Glucosamine 6-phosphate <=> alpha-D-Glucosamine 1-phosphate. alpha-D-Glucosamine 1-phosphate <=> D-Glucosamine 6-phosphate (R02060, EC 5.4.2.10). Catalysed by phosphoglucosamine mutase: glmM (WAB15_18440).
3) alpha-D-Glucosamine 1-phosphate <=> N-Acetyl-alpha-D-glucosamine 1-phosphate. Acetyl-CoA + alpha-D-Glucosamine 1-phosphate <=> CoA + N-Acetyl-alpha-D-glucosamine 1-phosphate (R05332, EC 2.3.1.157). Catalysed by bifunctional UDP-N-acetylglucosamine pyrophosphorylase / glucosamine-1-phosphate N-acetyltransferase: glmU (WAB15_17295).
4) N-Acetyl-alpha-D-glucosamine 1-phosphate <=> UDP-N-acetyl-alpha-D-glucosamine. UTP + N-Acetyl-alpha-D-glucosamine 1-phosphate <=> Diphosphate + UDP-N-acetyl-alpha-D-glucosamine (R00416, EC 2.7.7.23). Catalysed by bifunctional UDP-N-acetylglucosamine pyrophosphorylase / glucosamine-1-phosphate N-acetyltransferase: glmU.

## Reaction sequence 15 (genes listed for only part of it)
1) Ammonia <=> L-Glutamine. Reaction R00253.
2) L-Glutamine <=> Carbamoyl phosphate. 2 ATP + L-Glutamine + HCO3- + H2O <=> 2 ADP + Orthophosphate + L-Glutamate + Carbamoyl phosphate (R00575, EC 6.3.5.5). Catalysed by carbamoyl-phosphate synthase large subunit: carB (WAB15_08265); carbamoyl-phosphate synthase small subunit: carA (WAB15_08270).
3) Carbamoyl phosphate <=> L-Citrulline. Carbamoyl phosphate + L-Ornithine <=> Orthophosphate + L-Citrulline (R01398, EC 2.1.3.3). Catalysed by ornithine carbamoyltransferase: argF (WAB15_30825).
4) L-Citrulline <=> N-(L-Arginino)succinate. Reaction R01954.
5) N-(L-Arginino)succinate <=> L-Arginine. N-(L-Arginino)succinate <=> Fumarate + L-Arginine (R01086, EC 4.3.2.1). Catalysed by argininosuccinate lyase: argH (WAB15_08730).
6) L-Arginine <=> CO2 + Ammonia. L-Arginine + 2 H2O <=> L-Ornithine + CO2 + 2 Ammonia (R13308, EC 3.5.3.27). Catalysed by arginine dihydrolase: ddaH (WAB15_22325).

## Reaction sequence 16 (genes listed for only part of it)
1) IMP <=> N6-(1,2-Dicarboxyethyl)-AMP. Reaction R01135.
2) N6-(1,2-Dicarboxyethyl)-AMP <=> AMP. N6-(1,2-Dicarboxyethyl)-AMP <=> Fumarate + AMP (R01083, EC 4.3.2.2). Catalysed by adenylosuccinate lyase: purB.
3) AMP <=> ADP. ATP + AMP <=> 2 ADP (R00127, EC 2.7.4.3). Catalysed by adenylate kinase: WAB15_18510.
4) ADP <=> ATP. ATP + NDP <=> ADP + Nucleoside triphosphate (R00331, EC 2.7.4.6). Catalysed by nucleoside-diphosphate kinase: ndk.

## Reaction sequence 17 (genes listed for only part of it)
1) L-Valine <=> 3-Methyl-2-oxobutanoic acid. Reaction R01214.
2) 3-Methyl-2-oxobutanoic acid <=> 2-Dehydropantoate. 5,10-Methylenetetrahydrofolate + 3-Methyl-2-oxobutanoic acid + H2O <=> Tetrahydrofolate + 2-Dehydropantoate (R01226, EC 2.1.2.11). Catalysed by 3-methyl-2-oxobutanoate hydroxymethyltransferase: panB (WAB15_12650).
3) 2-Dehydropantoate <=> (R)-Pantoate. Reaction R02472.
4) New starting compound: L-Aspartate <=> beta-Alanine. L-Aspartate <=> beta-Alanine + CO2 (R00489, EC 4.1.1.11, 4.1.1.15). Catalysed by aspartate 1-decarboxylase: panD (WAB15_03030); glutamate decarboxylase: WAB15_00740.
5) (R)-Pantoate + beta-Alanine <=> Pantothenate. ATP + (R)-Pantoate + beta-Alanine <=> AMP + Diphosphate + Pantothenate (R02473, EC 6.3.2.1). Catalysed by pantoate--beta-alanine ligase: panC (WAB15_23570).

## Reaction sequence 18 (genes listed for only part of it)
1) Pantothenate <=> D-4'-Phosphopantothenate. ATP + Pantothenate <=> ADP + D-4'-Phosphopantothenate (R03018, EC 2.7.1.33). Catalysed by type I pantothenate kinase: coaA (WAB15_18430).
2) D-4'-Phosphopantothenate <=> (R)-4'-Phosphopantothenoyl-L-cysteine. Reaction R04230 or R04231.
3) (R)-4'-Phosphopantothenoyl-L-cysteine <=> Pantetheine 4'-phosphate. Reaction R03269.
4) Pantetheine 4'-phosphate <=> Dephospho-CoA. ATP + Pantetheine 4'-phosphate <=> Diphosphate + Dephospho-CoA (R03035, EC 2.7.7.3). Catalysed by pantetheine-phosphate adenylyltransferase: coaD (WAB15_29025).
5) Dephospho-CoA <=> CoA. ATP + Dephospho-CoA <=> ADP + CoA (R00130, EC 2.7.1.24). Catalysed by dephospho-CoA kinase: coaE (WAB15_11200).

## Reaction sequence 19 (genes listed for only part of it)
1) Sulfate <=> Adenylyl sulfate. ATP + Sulfate <=> Diphosphate + Adenylyl sulfate (R00529, EC 2.7.7.4). Catalysed by sulfate adenylyltransferase subunit 2: cysD (WAB15_31770).
2) Adenylyl sulfate <=> 3'-Phosphoadenylyl sulfate. ATP + Adenylyl sulfate <=> ADP + 3'-Phosphoadenylyl sulfate (R00509, EC 2.7.1.25). Catalysed by adenylylsulfate kinase: cysC (WAB15_31775).
3) 3'-Phosphoadenylyl sulfate <=> Sulfite. Thioredoxin + 3'-Phosphoadenylyl sulfate <=> Thioredoxin disulfide + Sulfite + Adenosine 3',5'-bisphosphate (R02021, EC 1.8.4.8). Catalysed by phosphoadenosine phosphosulfate reductase: WAB15_31780.
4) Sulfite <=> Hydrogen sulfide. Reaction R00858 or R00859.

## Reaction sequence 20 (genes listed for only part of it)
1) 3-Methyl-2-oxobutanoic acid + Acetyl-CoA <=> alpha-Isopropylmalate. alpha-Isopropylmalate + CoA <=> Acetyl-CoA + 3-Methyl-2-oxobutanoic acid + H2O (R01213, EC 2.3.3.13). Catalysed by 2-isopropylmalate synthase: leuA (WAB15_14605), cimA (WAB15_28810).
2) alpha-Isopropylmalate => (2R,3S)-3-Isopropylmalate. alpha-Isopropylmalate <=> 2-Isopropylmaleate + H2O (R03968, EC 4.2.1.33). Catalysed by 3-isopropylmalate/(R)-2-methylmalate dehydratase large subunit: leuC (WAB15_28940); 3-isopropylmalate/(R)-2-methylmalate dehydratase small subunit: leuD (WAB15_28945). Then: (2R,3S)-3-Isopropylmalate <=> 2-Isopropylmaleate + H2O (R04001, EC 4.2.1.33). Catalysed by 3-isopropylmalate/(R)-2-methylmalate dehydratase large subunit: leuC; 3-isopropylmalate/(R)-2-methylmalate dehydratase small subunit: leuD.
3) (2R,3S)-3-Isopropylmalate <=> 4-Methyl-2-oxopentanoate. Reaction R04426 then R01652.

## Reaction sequence 21
1) D-Fructose 6-phosphate <=> D-Mannose 6-phosphate. D-Mannose 6-phosphate <=> D-Fructose 6-phosphate (R00772, EC 5.3.1.8). Catalysed by mannose-6-phosphate isomerase: manA (WAB15_16735).
2) D-Mannose 6-phosphate <=> D-Mannose 1-phosphate (R01818, EC 5.4.2.8). Catalysed by phosphomannomutase: WAB15_16750.
3) D-Mannose 1-phosphate <=> GDP-mannose. GTP + D-Mannose 1-phosphate <=> Diphosphate + GDP-mannose (R00885, EC 2.7.7.13). Catalysed by mannose-1-phosphate guanylyltransferase: WAB15_16800.

## Reaction sequence 22 (genes listed for only part of it)
1) D-Galactose <=> alpha-D-Galactose. Reaction R10619.
2) alpha-D-Galactose <=> alpha-D-Galactose 1-phosphate. Reaction R01092.
3) alpha-D-Galactose 1-phosphate + UDP-glucose <=> UDP-alpha-D-galactose + D-Glucose 1-phosphate. UDP-glucose + alpha-D-Galactose 1-phosphate <=> D-Glucose 1-phosphate + UDP-alpha-D-galactose (R00955, EC 2.7.7.12). Catalysed by UDPglucose--hexose-1-phosphate uridylyltransferase: galT (WAB15_17370).
4) UDP-alpha-D-galactose <=> UDP-glucose. UDP-glucose <=> UDP-alpha-D-galactose (R00291, EC 5.1.3.2). Catalysed by UDP-glucose 4-epimerase: galE (WAB15_16530).

## Reaction sequence 23 (genes listed for only part of it)
1) Octanoyl-[acp] <=> [Lipoyl-carrier protein E2]-N6-octanoyl-L-lysine. Octanoyl-[acp] + Lipoyl-carrier protein E2 <=> [Lipoyl-carrier protein E2]-N6-octanoyl-L-lysine + Acyl-carrier protein (R12427, EC 2.3.1.181). Catalysed by lipoyl(octanoyl) transferase: lipB (WAB15_12290).
2) [Lipoyl-carrier protein E2]-N6-octanoyl-L-lysine <=> Enzyme N6-(dihydrolipoyl)lysine. Reaction R12423.
3) From the substrate of step 1: Octanoyl-[acp] <=> [Glycine cleavage system H]-N6-octanoyl-L-lysine. Octanoyl-[acp] + Glycine cleavage system H <=> [Glycine cleavage system H]-N6-octanoyl-L-lysine + Acyl-carrier protein (R12428, EC 2.3.1.181). Catalysed by lipoyl(octanoyl) transferase: lipB.
4) [Glycine cleavage system H]-N6-octanoyl-L-lysine <=> Dihydrolipoylprotein. Reaction R12424.

## Reaction sequence 24 (genes listed for only part of it)
1) beta-D-Glucose 6-phosphate <=> D-Glucono-1,5-lactone 6-phosphate. Reaction R02736 (zwf), as in step 1 of reaction sequence 8. Alternatively: Reaction R10907 (zwf), as in step 1 of reaction sequence 8.
2) D-Glucono-1,5-lactone 6-phosphate <=> 6-Phospho-D-gluconate. Reaction R02035 (pgl), as in step 2 of reaction sequence 8.
3) 6-Phospho-D-gluconate <=> D-Ribulose 5-phosphate. Reaction R01528 (gnd), as in step 3 of reaction sequence 8. Alternatively: Reaction R10221 (gnd), as in step 3 of reaction sequence 8.
4) D-Ribulose 5-phosphate <=> D-Xylulose 5-phosphate (R01529, EC 5.1.3.1). Catalysed by ribulose-phosphate 3-epimerase: rpe (WAB15_08205).
5) From the product of step 3: D-Ribulose 5-phosphate <=> D-Ribose 5-phosphate. Reaction R01056.
6) D-Ribose 5-phosphate + D-Xylulose 5-phosphate <=> Sedoheptulose 7-phosphate + D-Glyceraldehyde 3-phosphate. Reaction R01641.
7) Sedoheptulose 7-phosphate + D-Glyceraldehyde 3-phosphate <=> D-Erythrose 4-phosphate + D-Fructose 6-phosphate (R08575, EC 2.2.1.2). Catalysed by transaldolase: tal (WAB15_00670), tal (WAB15_10950).
8) D-Erythrose 4-phosphate + D-Xylulose 5-phosphate <=> D-Fructose 6-phosphate + D-Glyceraldehyde 3-phosphate. Reaction R01067.
9) D-Fructose 6-phosphate <=> alpha-D-Glucose 6-phosphate. Reaction R13199 (pgi), as in step 2 of reaction sequence 5.
10) alpha-D-Glucose 6-phosphate <=> beta-D-Glucose 6-phosphate (R02739, EC 5.3.1.9). Catalysed by glucose-6-phosphate isomerase: pgi.

## Reaction sequence 25 (genes listed for only part of it)
1) L-Glutamate <=> L-Glutamyl-tRNA(Glu). tRNA(Glu) + L-Glutamate + ATP <=> L-Glutamyl-tRNA(Glu) + Diphosphate + AMP (R05578, EC 6.1.1.17). Catalysed by glutamyl-tRNA synthetase: gltX (WAB15_28890).
2) L-Glutamyl-tRNA(Glu) <=> (S)-4-Amino-5-oxopentanoate. Reaction R04109.
3) (S)-4-Amino-5-oxopentanoate <=> 5-Aminolevulinate. Reaction R02272.
4) 5-Aminolevulinate <=> Porphobilinogen. 2 5-Aminolevulinate <=> Porphobilinogen + 2 H2O (R00036, EC 4.2.1.24). Catalysed by porphobilinogen synthase: hemB (WAB15_19300).
5) Porphobilinogen <=> Hydroxymethylbilane. 4 Porphobilinogen + H2O <=> Hydroxymethylbilane + 4 Ammonia (R00084, EC 2.5.1.61). Catalysed by hydroxymethylbilane synthase: hemC (WAB15_00500), hemC (WAB15_19310).
6) Hydroxymethylbilane <=> Uroporphyrinogen III. Reaction R03165.
7) Uroporphyrinogen III <=> Coproporphyrinogen III. Uroporphyrinogen III <=> Coproporphyrinogen III + 4 CO2 (R03197, EC 4.1.1.37). Catalysed by uroporphyrinogen decarboxylase: hemE (WAB15_31310).
8) Coproporphyrinogen III <=> Protoporphyrinogen IX. Reaction R03220 or R06895.

This pathway is Metabolic pathways - Streptomyces sirii.
KEGG pathway ssir01100
Class: Pathway map
